pviv (Chenmengpin/computational-biology): Chorismate Biosynthesis
Organism: an organism or community that the file does not name
6 reactions and 1 gene.

1. 3-deoxy-D-arabino-heptulosonate 7-phosphate synthetase (DDPA), EC 2.5.1.54
   D-Erythrose4-phosphate + H2O + Phosphoenolpyruvate -> 2-Dehydro-3-deoxy-D-arabino-heptonate7-phosphate + Phosphate  (cytosol)

2. 3-dehydroquinate synthase (DHQS), EC 4.2.3.4
   2-Dehydro-3-deoxy-D-arabino-heptonate7-phosphate -> 3-Dehydroquinate + Phosphate  (cytosol)

3. 3-dehydroquinate dehydratase (DHQD)
   3-Dehydroquinate <-> 3-Dehydroshikimate + H2O  (cytosol)

4. shikimate dehydrogenase (SHK3Dr), EC 1.1.1.25, 1.1.1.282
   3-Dehydroshikimate + H+ + Nicotinamideadeninedinucleotidephosphate-reduced <-> Nicotinamideadeninedinucleotidephosphate + Shikimate  (cytosol)

5. shikimate kinase (SHKK), EC 2.7.1.71
   ATP + Shikimate -> ADP + H+ + Shikimate5-phosphate  (cytosol)
   Genes: PVX_003750

6. 3-phosphoshikimate 1-carboxyvinyltransferase (PSCVT), EC 2.5.1.19
   Phosphoenolpyruvate + Shikimate5-phosphate <-> 5-O-(1-Carboxyvinyl)-3-phosphoshikimate + Phosphate  (cytosol)
   Genes: PVX_003750